Reactions with no subsystem in Clostridium cellulolyticum (strain ATCC 35319 / DSM 5812 / JCM 6584 / H10) (part 3 of 4)
Subsystem of Path2Models BMID000000140414, a genome-scale metabolic model of Clostridium cellulolyticum (strain ATCC 35319 / DSM 5812 / JCM 6584 / H10). It holds 500 reactions and 397 genes.

reaction | equation | compartment | EC | gene rule | PMID
RXN-14040 | 2 reduced ferredoxin + NADP(+) + H(+) <-> 2 oxidized ferredoxin + NADPH | intracellular | - | MetaCyc_GJET_2602_MONOMER | -
Ferredoxin:NADP+ oxidoreductase | H(+) + 2 reduced ferredoxin + NADP(+) <-> 2 oxidized ferredoxin + NADPH | intracellular | 1.18.1.2 | - | -
MNXR63794_i | H(+) + an octanoyl-[acp] + malonyl-CoA <-> CoA + CO(2) + a 3-oxo-decanoyl-[acp] | intracellular | 2.3.1.41 | MetaCyc_GJET_707_MONOMER or MetaCyc_GJET_884_MONOMER or MetaCyc_GJET_885_MONOMER or MetaCyc_GJET_886_MONOMER or MetaCyc_GJET_887_MONOMER or MetaCyc_GJET_888_MONOMER or MetaCyc_GJET_889_MONOMER or MetaCyc_GJET_892_MONOMER or MetaCyc_GJET_893_MONOMER or MetaCyc_GJET_894_MONOMER or MetaCyc_GJET_1001_MONOMER or MetaCyc_GJET_1003_MONOMER or MetaCyc_GJET_2378_MONOMER or MetaCyc_GJET_2424_MONOMER or MetaCyc_GJET_2425_MONOMER or MetaCyc_GJET_2433_MONOMER | -
MNXR37882_i | CO(2) + a 3-oxo-decanoyl-[acp] + holo-[acyl-carrier protein] <-> an octanoyl-[acp] + a malonyl-[acp] | intracellular | 2.3.1.41 | - | -
MNXR37413_i | a 3-oxo-pimelyl-[acp] methyl ester + CO(2) + holo-[acyl-carrier protein] <-> a glutaryl-[acp] methyl ester + a malonyl-[acp] | intracellular | 2.3.1.41 | - | -
MNXR64033_i | a cis-delta7-C26:1-[acp] + a malonyl-[acp] <-> a cis-delta9-3-oxo-C28:1-[acp] + CO(2) + holo-[acyl-carrier protein] | intracellular | 2.3.1.41 | - | -
MNXR37880_i | CO(2) + a 3-oxo-hexanoyl-[acp] + holo-[acyl-carrier protein] <-> a butyryl-[acp] + a malonyl-[acp] | intracellular | 2.3.1.41 | - | -
MNXR63792_i | H(+) + a butyryl-[acp] + malonyl-CoA <-> CoA + CO(2) + a 3-oxo-hexanoyl-[acp] | intracellular | 2.3.1.41 | MetaCyc_GJET_707_MONOMER or MetaCyc_GJET_884_MONOMER or MetaCyc_GJET_885_MONOMER or MetaCyc_GJET_886_MONOMER or MetaCyc_GJET_887_MONOMER or MetaCyc_GJET_888_MONOMER or MetaCyc_GJET_889_MONOMER or MetaCyc_GJET_892_MONOMER or MetaCyc_GJET_893_MONOMER or MetaCyc_GJET_894_MONOMER or MetaCyc_GJET_1001_MONOMER or MetaCyc_GJET_1003_MONOMER or MetaCyc_GJET_2378_MONOMER or MetaCyc_GJET_2424_MONOMER or MetaCyc_GJET_2425_MONOMER or MetaCyc_GJET_2433_MONOMER | -
MNXR23864_i | H(+) + NADPH + a 3-oxo-hexanoyl-[acp] <-> an (R)-3-hydroxyhexanoyl-[acp] + NADP(+) | intracellular | 1.1.1.100 | - | -
MNXR62742_i | H(+) + NADPH + a 3-oxo-docosapentaenoyl [acp] <-> NADP(+) + 3R-hydroxy-docosapentaenoyl [acp] | intracellular | 1.1.1.100 | - | -
MNXR20969_i | H(+) + a 3-oxo-cis-Δ9-hexadecenoyl-[acp] + NADPH <-> a 3R-hydroxy cis Δ9-hexadecenoyl-[acp] + NADP(+) | intracellular | 1.1.1.100 | - | -
MNXR20970_i | a 3R-hydroxy cis Δ9-hexadecenoyl-[acp] <-> a trans-Δ3-cis-Δ9-hexadecenoyl-[acp] + H2O | intracellular | 4.2.1.59 | - | -
MNXR62733_i | H(+) + NADPH + 3-oxo-eicosatrienoyl-CoA <-> NADP(+) + 3-hydroxy-eicosatrienoyl-CoA | intracellular | 1.1.1.100 | MetaCyc_GJET_705_MONOMER | -
MNXR23861_i | H(+) + NADPH + an acetoacetyl-[acp] <-> NADP(+) + a (R)-3-hydroxybutanoyl-[acp] | intracellular | 1.1.1.100 | MetaCyc_GJET_705_MONOMER | -
MNXR62989_i | H(+) + NADPH + 3-oxo-docosapentaenoyl-CoA <-> NADP(+) + 3-hydroxy-docosapentaenoyl-CoA | intracellular | 1.1.1.100 | MetaCyc_GJET_705_MONOMER | -
NADPH:acceptor oxidoreductase | H(+) + NADPH + an oxidized electron acceptor <-> AH2 + NADP(+) | intracellular | 1.6.99.1, 1.6.99.6 | MetaCyc_GJET_663_MONOMER | -
NADPH:quinone oxidoreductase | H(+) + a quinone + NADPH <-> a quinol + NADP(+) | intracellular | 1.6.5.10, 1.6.5.2 | MetaCyc_GJET_663_MONOMER | -
MNXR63788_i | H(+) + a palmitoyl-[acp] + malonyl-CoA <-> a 3-oxo-stearoyl-[acp] + CoA + CO(2) | intracellular | 2.3.1.41 | MetaCyc_GJET_707_MONOMER or MetaCyc_GJET_884_MONOMER or MetaCyc_GJET_885_MONOMER or MetaCyc_GJET_886_MONOMER or MetaCyc_GJET_887_MONOMER or MetaCyc_GJET_888_MONOMER or MetaCyc_GJET_889_MONOMER or MetaCyc_GJET_892_MONOMER or MetaCyc_GJET_893_MONOMER or MetaCyc_GJET_894_MONOMER or MetaCyc_GJET_1001_MONOMER or MetaCyc_GJET_1003_MONOMER or MetaCyc_GJET_2378_MONOMER or MetaCyc_GJET_2424_MONOMER or MetaCyc_GJET_2425_MONOMER or MetaCyc_GJET_2433_MONOMER | -
RXN3O-1803 | a palmitoyl-[acp] + a malonyl-[acp] <-> a 3-oxo-stearoyl-[acp] + CO(2) + holo-[acyl-carrier protein] | intracellular | - | - | -
MNXR64018_i | a cis-delta19-C38:1-[acp] + a malonyl-[acp] <-> a cis-delta21-3-oxo-C40:1-[acp] + CO(2) + holo-[acyl-carrier protein] | intracellular | 2.3.1.41 | - | -
MNXR37883_i | CO(2) + a 3-oxo-dodecanoyl-[acp] + holo-[acyl-carrier protein] <-> a decanoyl-[acp] + a malonyl-[acp] | intracellular | 2.3.1.41 | - | -
MNXR63795_i | H(+) + a decanoyl-[acp] + malonyl-CoA <-> CoA + CO(2) + a 3-oxo-dodecanoyl-[acp] | intracellular | 2.3.1.41 | MetaCyc_GJET_707_MONOMER or MetaCyc_GJET_884_MONOMER or MetaCyc_GJET_885_MONOMER or MetaCyc_GJET_886_MONOMER or MetaCyc_GJET_887_MONOMER or MetaCyc_GJET_888_MONOMER or MetaCyc_GJET_889_MONOMER or MetaCyc_GJET_892_MONOMER or MetaCyc_GJET_893_MONOMER or MetaCyc_GJET_894_MONOMER or MetaCyc_GJET_1001_MONOMER or MetaCyc_GJET_1003_MONOMER or MetaCyc_GJET_2378_MONOMER or MetaCyc_GJET_2424_MONOMER or MetaCyc_GJET_2425_MONOMER or MetaCyc_GJET_2433_MONOMER | -
MNXR24112_i | H(+) + pyruvate + a [pyruvate dehydrogenase E2 protein] N6-lipoyl-L-lysine <-> CO(2) + a [pyruvate dehydrogenase E2 protein] N6-S-acetyldihydrolipoyl-L-lysine | intracellular | 1.2.4.1 | - | -
R09094 | H(+) + formate <-> CO(2) + H2 | intracellular | - | MetaCyc_GJET_1724_MONOMER | -
MNXR24531_i | CoA + CO(2) + a 3-oxo-behenoyl-[acp] <-> icosanoyl-CoA(4-) + a malonyl-[acp] | intracellular | 2.3.1.41 | MetaCyc_GJET_703_MONOMER or MetaCyc_GJET_707_MONOMER or MetaCyc_GJET_884_MONOMER or MetaCyc_GJET_885_MONOMER or MetaCyc_GJET_886_MONOMER or MetaCyc_GJET_887_MONOMER or MetaCyc_GJET_888_MONOMER or MetaCyc_GJET_889_MONOMER or MetaCyc_GJET_892_MONOMER or MetaCyc_GJET_893_MONOMER or MetaCyc_GJET_894_MONOMER or MetaCyc_GJET_1001_MONOMER or MetaCyc_GJET_1003_MONOMER or MetaCyc_GJET_2378_MONOMER or MetaCyc_GJET_2424_MONOMER or MetaCyc_GJET_2425_MONOMER or MetaCyc_GJET_2433_MONOMER | -
MNXR37884_i | CO(2) + a 3-oxo-myristoyl-[acp] + holo-[acyl-carrier protein] <-> a dodecanoyl-[acp] + a malonyl-[acp] | intracellular | 2.3.1.41 | - | -
MNXR62017_i | H(+) + holo-[acyl-carrier protein] + malonyl-CoA <-> CoA + a malonyl-[acp] | intracellular | 2.3.1.39 | MetaCyc_GJET_704_MONOMER or MetaCyc_GJET_2376_MONOMER or MetaCyc_GJET_2428_MONOMER | -
MNXR37931_i | a cis-Δ3-decenoyl-[acp] + a malonyl-[acp] <-> a 3-oxo-cis-Δ5-dodecenoyl-[acp] + CO(2) + holo-[acyl-carrier protein] | intracellular | - | MetaCyc_GJET_707_MONOMER | -
MNXR36778_i | a 3-oxo-cis-vaccenoyl-[acp] + CO(2) + holo-[acyl-carrier protein] <-> a palmitoleoyl-[acp] + a malonyl-[acp] | intracellular | 2.3.1.179 | - | -
MNXR62388_i | a 3-oxo-glutaryl-[acp] methyl ester + CoA + CO(2) <-> a malonyl-[acp] + malonyl-CoA methyl ester | intracellular | 2.3.1.180 | - | -
MNXR37790_i | a 3-oxo-petroslinoyl-[acp] + CO(2) + holo-[acyl-carrier protein] <-> a Δ4-hexadecenoyl-[acp] + a malonyl-[acp] | intracellular | - | - | -
MNXR37889_i | petroselinate + holo-[acyl-carrier protein] <-> a petroselinoyl-[acp] + H2O | intracellular | 3.1.2.14 | - | -
MNXR63796_i | H(+) + a dodecanoyl-[acp] + malonyl-CoA <-> CoA + CO(2) + a 3-oxo-myristoyl-[acp] | intracellular | 2.3.1.41 | MetaCyc_GJET_707_MONOMER or MetaCyc_GJET_884_MONOMER or MetaCyc_GJET_885_MONOMER or MetaCyc_GJET_886_MONOMER or MetaCyc_GJET_887_MONOMER or MetaCyc_GJET_888_MONOMER or MetaCyc_GJET_889_MONOMER or MetaCyc_GJET_892_MONOMER or MetaCyc_GJET_893_MONOMER or MetaCyc_GJET_894_MONOMER or MetaCyc_GJET_1001_MONOMER or MetaCyc_GJET_1003_MONOMER or MetaCyc_GJET_2378_MONOMER or MetaCyc_GJET_2424_MONOMER or MetaCyc_GJET_2425_MONOMER or MetaCyc_GJET_2433_MONOMER | -
MNXR63219_i | H(+) + a 2(R)-hydroperoxy fatty acid <-> CO(2) + H2O + fatty aldehyde | intracellular | - | - | -
MNXR20389_i | glycine + a [glycine-cleavage complex H protein] N6-lipoyl-L-lysine <-> a [glycine-cleavage complex H protein] N6-aminomethyldihydrolipoyl-L-lysine + CO(2) | intracellular | 1.4.4.2 | - | -
MNXR62608_i | CO(2) + phosphoenolpyruvate + IDP <-> ITP(3-) + oxaloacetate | intracellular | 4.1.1.32 | MetaCyc_GJET_216_MONOMER | -
citrate oxaloacetate-lyase (forming acetate from the pro-S carboxymethyl group of citrate) | citrate <-> acetate + oxaloacetate | intracellular | 4.1.3.6 | Ccel_2571 | -
O3-acetyl-L-serine:thiosulfate 2-amino-2-carboxyethyltransferase (reducing, L-cysteine-forming) | H(+) + thioredoxin + trioxidosulfanidosulfate(1-) + O-acetyl-L-serine zwitterion <-> thioredoxin disulfide + acetate + L-cysteine zwitterion + HSO(3)(-) | intracellular | 2.5.1.47, 2.5.1.49, 4.2.99.8 | Ccel_0413 or Ccel_3186 or Ccel_1962 or Ccel_3332 | -
O3-Acetyl-L-serine acetate-lyase (adding hydrogen sulfide) | 2 H(+) + acetate + L-selenocysteine zwitterion <-> H(+) + O-acetyl-L-serine zwitterion + hydrogen selenide | intracellular | 2.5.1.47 | MetaCyc_GJET_2007_MONOMER or MetaCyc_GJET_3252_MONOMER or MetaCyc_GJET_3400_MONOMER | -
MNXR36842_i | H2O + acetylxylan <-> acetate + xylan | intracellular | 3.1.1.72 | MetaCyc_GJET_214_MONOMER | -
MNXR37949_i | H2O + xylan <-> alpha-D-xylose | intracellular | 3.2.1.177 | MetaCyc_GJET_2511_MONOMER | -
MNXR22119_i | beta-D-glucose + alpha-D-xylose <-> isoprimeverose + H2O | intracellular | 3.2.1.177 | MetaCyc_GJET_2511_MONOMER | -
MNXR21031_i | (5-hydroxyindol-3-yl)acetaldehyde + L-cysteine zwitterion <-> 5-hydroxyindole thiazolidine carboxylate + H2O | intracellular | - | - | -
2'-Deoxyribonucleoside diphosphate:oxidized-thioredoxin 2'-oxidoreductase | thioredoxin + ribonucleoside diphosphate <-> thioredoxin disulfide + H2O + 2'-deoxyribonucleoside diphosphate | intracellular | 1.17.4.1 | MetaCyc_GJET_2449_MONOMER | -
MNXR64198_i | thioredoxin <-> thioredoxin disulfide + 2 e(-) | intracellular | - | - | -
MNXR62640_i | 2 H(+) + 2-Methyl-4-amino-5-hydroxymethylpyrimidine diphosphate + 2-(2-carboxy-4-methylthiazol-5-yl)ethyl phosphate <-> diphosphate(3-) + CO(2) + thiamine(1+) monophosphate(2-) | intracellular | 2.5.1.3 | MetaCyc_GJET_2035_MONOMER | -
MNXR55232_i | 2-Amino-4-hydroxy-6-hydroxymethyl-7,8-dihydropteridine diphosphate + 4-(β-D-ribofuranosyl)aminobenzene-5'-phosphate <-> 2 H(+) + diphosphate(3-) + 7,8-H2pterin-6-yl-methyl-4-(β-D-ribofuranosyl)aminobenzene 5'-phosphate | intracellular | - | MetaCyc_GJET_1356_MONOMER | -
MNXR24126_i | diphosphate(3-) + AMP + a tRNA 2-thiouridine34 + a [TusE sulfur carrier protein]-L-cysteine <-> a tRNA uridine34 + a [TusE sulfur carrier protein]-S-sulfanylcysteine + ATP | intracellular | - | MetaCyc_GJET_1975_MONOMER | -
MNXR63945_i | H(+) + diphosphate(3-) + GTP <-> H(+) + guanosine 3'-diphosphate 5'-triphosphate + H2O | intracellular | 3.1.7.2 | MetaCyc_GJET_1996_MONOMER | -
MNXR24304_i | diphosphate(3-) + AMP + MONOMER0-4166 + phosphate <-> carbamoyl phosphate(2-) + EG10487-MONOMER + ATP | intracellular | 2.1.3.- | MetaCyc_GJET_471_MONOMER | -
MNXR63932_i | H(+) + a 1,2-diacylglycerol-3-phosphate + CTP(3-) <-> diphosphate(3-) + a CDP-2,3,4-saturated-diacylglycerol | intracellular | 2.7.7.41 | MetaCyc_GJET_457_MONOMER | -
Deoxynucleoside triphosphate:DNA deoxynucleotidyltransferase | 2'-deoxyribonucleoside triphosphate + DNA <-> diphosphate(3-) + DNA | intracellular | 2.7.7.31, 2.7.7.49, 2.7.7.7 | MetaCyc_GJET_2_MONOMER or MetaCyc_GJET_162_MONOMER or MetaCyc_GJET_248_MONOMER or MetaCyc_GJET_461_MONOMER or MetaCyc_GJET_1491_MONOMER or MetaCyc_GJET_1999_MONOMER or MetaCyc_GJET_2121_MONOMER or MetaCyc_GJET_2911_MONOMER or MetaCyc_GJET_3126_MONOMER or MetaCyc_GJET_2806_MONOMER | -
MNXR61655_i | H2O + a RNA-DNA hybrid <-> DNA + a nucleoside monophosphate | intracellular | 3.1.26.4 | MetaCyc_GJET_738_MONOMER or MetaCyc_GJET_1792_MONOMER | -
MNXR61637_i | H2O + single-stranded DNA <-> a single-stranded oligodeoxyribonucleotide + a nucleoside monophosphate | intracellular | 3.1.11.6 | MetaCyc_GJET_1948_MONOMER or MetaCyc_GJET_1949_MONOMER | -
RXN0-7023 | RNase R degradation substrate RNA: + H2O <-> a nucleoside monophosphate + a diribonucleotide: | intracellular | - | MetaCyc_GJET_2293_MONOMER | -
MNXR36946_i | H2O + ribonucleoside triphosphate <-> H(+) + diphosphate(3-) + a nucleoside monophosphate | intracellular | 3.6.1.19 | MetaCyc_GJET_1379_MONOMER | -
MNXR38001_i | a tRNA precursor with a 5' extension and a short 3' extension <-> a tRNA precursor with a 5' extension + a nucleoside monophosphate | intracellular | 3.1.13.5 | - | -
MNXR24308_i | a tRNA precursor with a 5' extension <-> a single-stranded RNA + an uncharged tRNA | intracellular | 3.1.26.5 | MetaCyc_GJET_3569_MONOMER | -
MNXR19663_i | RNase III mRNA processing substrate <-> RNase III processing product mRNA + 2 a single-stranded RNA | intracellular | 3.1.26.3 | MetaCyc_GJET_708_MONOMER or MetaCyc_GJET_3389_MONOMER | -
MNXR19665_i | a tRNA precursor with a 5' extension and a short 3' extension <-> a single-stranded RNA + a tRNA precursor with a short 3' extension | intracellular | 3.1.26.5 | MetaCyc_GJET_3569_MONOMER | -
MNXR38000_i | ribonucleoside diphosphate + an uncharged tRNA <-> a tRNA precursor with a short 3' extension + phosphate | intracellular | 2.7.7.56 | MetaCyc_GJET_1378_MONOMER | -
MNXR38002_i | a tRNA precursor with a short 3' extension <-> an uncharged tRNA + a nucleoside monophosphate | intracellular | 3.1.13.5 | - | -
MNXR37944_i | a tRNA precursor with a 5' extension and a long 3' trailer <-> a tRNA precursor with a 5' extension + a nucleoside monophosphate | intracellular | 3.1.13.1 | MetaCyc_GJET_2293_MONOMER | -
MNXR37999_i | ribonucleoside diphosphate + a tRNA precursor with a 5' extension <-> a tRNA precursor with a 5' extension and a short 3' extension + phosphate | intracellular | 2.7.7.56 | MetaCyc_GJET_1378_MONOMER | -
MNXR24313_i | a polycistronic tRNA precursor <-> a tRNA precursor with a 5' extension and a short 3' extension + a polycistronic tRNA precursor | intracellular | 3.1.26.12 | - | -
MNXR37998_i | a tRNA precursor with a 5' extension and a long 3' trailer <-> a tRNA precursor with a 5' extension and a short 3' extension + a nucleoside monophosphate | intracellular | 3.1.13.1 | MetaCyc_GJET_1744_MONOMER | -
MNXR24306_i | a polycistronic tRNA precursor <-> a polycistronic tRNA precursor + a tRNA precursor with a 5' extension and a long 3' trailer | intracellular | 3.1.26.12 | - | -
MNXR63935_i | Dimethylallyl diphosphate + polynucleotide <-> diphosphate(3-) + a tRNA containing N6-dimethylallyladenosine | intracellular | 2.5.1.75 | MetaCyc_GJET_1732_MONOMER | -
MNXR14612_i | diphosphate(3-) + RNA <-> RNA + ribonucleoside triphosphate | intracellular | 2.7.7.48, 2.7.7.6 | MetaCyc_GJET_318_MONOMER or MetaCyc_GJET_319_MONOMER or MetaCyc_GJET_812_MONOMER | -
MNXR17217_i | RNA + ribonucleoside diphosphate <-> RNA + phosphate | intracellular | 2.7.7.56, 2.7.7.8 | MetaCyc_GJET_1744_MONOMER or MetaCyc_GJET_1378_MONOMER | -
MNXR63860_i | H(+) + MoO2-molybdopterin cofactor + GTP <-> diphosphate(3-) + Mo(VI)-molybdopterin guanine dinucleotide | intracellular | 2.7.7.77 | MetaCyc_GJET_1635_MONOMER or MetaCyc_GJET_1642_MONOMER | -
MNXR62071_i | ATP + messenger RNA <-> diphosphate(3-) + messenger RNA | intracellular | 2.7.7.19 | MetaCyc_GJET_2343_MONOMER | -
MNXR62383_i | Geranylgeranyl diphosphate + 3 Isopentenyl diphosphate <-> 3 diphosphate(3-) + all-trans-Heptaprenyl diphosphate | intracellular | 2.5.1.- | MetaCyc_GJET_1140_MONOMER or MetaCyc_GJET_1561_MONOMER | -
diphosphate phosphohydrolase | H(+) + 2 phosphate <-> diphosphate(3-) + H2O | intracellular | 3.6.1.1 | MetaCyc_GJET_254_MONOMER | -
MNXR55148_i | H(+) + ATP + coenzyme gamma-F420-2(4-) <-> H(+) + diphosphate(3-) + coenzyme F390 (adenosine) | intracellular | - | MetaCyc_GJET_1420_MONOMER | -
MNXR21397_i | H(+) + diphosphate(3-) + N-acetylmuramoyl-L-alanyl-D-isoglutaminyl-N-(β-D-asparaginyl)-L-lysyl-D-alanyl-D-alanine-diphosphoundecaprenyl-N-acetylglucosamine + AMP <-> N-acetylmuramoyl-L-alanyl-D-isoglutaminyl-N-(β-D-asparatyl)-L-lysyl-D-alanyl-D-alanine-diphosphoundecaprenyl-N-acetylglucosamine + NH4(+) + ATP | intracellular | 6.3.1.- | MetaCyc_GJET_2631_MONOMER | -
MNXR61902_i | H2O + a [protein]-L-glutamine <-> NH4(+) + peptidyl-glutamate | intracellular | 3.5.1.44 | MetaCyc_GJET_2075_MONOMER | -
MNXR37249_i | H2O + 4-aminoimidazole <-> 2 H(+) + NH4(+) + 4-imidazolone | intracellular | 3.5.4.8 | - | -
MNXR37275_i | H(+) + H2O + 4-imidazolone <-> N-formimidoylglycine zwitterion | intracellular | 3.5.2.- | - | -
MNXR63196_i | 2 H(+) + diphosphate(3-) + AMP + a [tRNAIle2]-2-lysidine34 <-> a [tRNAIle2]-cytidine34 + ATP + L-lysinium(1+) | intracellular | 6.3.4.19 | MetaCyc_GJET_86_MONOMER | -
MNXR20176_i | a biotinylated [BCCP monomer] + diphosphate(3-) + AMP <-> a [biotin-carboxyl-carrier protein monomer] + ATP + biotin | intracellular | 6.3.4.15 | MetaCyc_GJET_137_MONOMER | -
GTP:GTP guanylyltransferase | 2 diphosphate(3-) + c-di-GMP(2-) <-> 2 GTP | intracellular | 2.7.7.65 | MetaCyc_GJET_646_MONOMER or MetaCyc_GJET_2366_MONOMER or MetaCyc_GJET_2561_MONOMER | -
MNXR5047_i | H2O + thiamine(1+) monophosphate(2-) <-> thiamine(1+) + phosphate | intracellular | 3.1.3.2 | - | -
MNXR57101_i | H(+) + AMP + Thiamine diphosphate <-> ATP + thiamine(1+) | intracellular | 2.7.6.2 | MetaCyc_GJET_1574_MONOMER | -
MNXR22348_i | NADH(2-) + H2O <-> (6S)-6beta-hydroxy-1,4,5,6-tetrahydronicotinamide adenine dinucleotide | intracellular | - | - | -
MNXR22349_i | NADH(2-) + H2O <-> (6R)-6beta-hydroxy-1,4,5,6-tetrahydronicotinamide adenine dinucleotide | intracellular | - | - | -
mannitol:NAD+ 1-oxidoreductase | H(+) + NADH(2-) + D-mannopyranose <-> D-mannitol + NAD(+) | intracellular | 1.1.1.255 | MetaCyc_GJET_142_MONOMER | -
MNXR20535_i | H(+) + NADH(2-) + keto-D-fructose <-> D-mannitol + NAD(+) | intracellular | 1.1.1.67 | MetaCyc_GJET_142_MONOMER | -
fluoroacetaldehyde:NAD+ oxidoreductase | H2O + fluoroacetaldehyde + NAD(+) <-> 2 H(+) + NADH(2-) + fluoroacetate | intracellular | 1.2.1.69 | - | -
MNXR62045_i | 5 H(+) + NADH(2-) + L-glutamine residue <-> 4 H(+) + an ubiquinol + NAD(+) | intracellular | 1.6.5.3 | MetaCyc_GJET_1723_MONOMER or MetaCyc_GJET_1724_MONOMER or MetaCyc_GJET_2353_MONOMER or MetaCyc_GJET_3436_MONOMER or MetaCyc_GJET_3437_MONOMER | -
MNXR62271_i | ethanol + L-glutamine residue <-> an ubiquinol + acetaldehyde | intracellular | 1.1.5.5 | MetaCyc_GJET_3264_MONOMER | -
MNXR63900_i | L-glutamine residue + sn-glycerol 3-phosphate(2-) <-> an ubiquinol + glycerone phosphate | intracellular | 1.1.5.3 | - | -
MNXR63948_i | (S)-dihydroorotate + L-glutamine residue <-> an ubiquinol + orotate | intracellular | 1.3.5.2, 1.3.99.11 | MetaCyc_GJET_638_MONOMER | -
MNXR61961_i | beta-D-glucose + L-glutamine residue <-> an ubiquinol + D-glucono-1,5-lactone | intracellular | 1.1.5.2 | - | -
Phosphoenolpyruvate:glycerone phosphotransferase | pyruvate + glycerone phosphate <-> glycerone + phosphoenolpyruvate | intracellular | 2.7.1.121 | MetaCyc_GJET_1675_MONOMER | -
fluoroacetaldehyde:L-threonine aldehydetransferase | 4-fluoro-L-threonine zwitterion + acetaldehyde <-> L-threonine zwitterion + fluoroacetaldehyde | intracellular | 2.2.1.8 | - | -
MNXR444_i | H2O + cis-aconitate(3-) <-> D-threo-isocitrate(3-) | intracellular | 4.2.1.3 | MetaCyc_GJET_2222_MONOMER | -
RXN-14047 | citrate <-> D-threo-isocitrate(3-) | intracellular | - | MetaCyc_GJET_2222_MONOMER | -
MNXR37815_i | H(+) + S-adenosyl-L-homocysteine + cobalt-precorrin-3 <-> S-adenosyl-L-methionine + cobalt-precorrin-2 | intracellular | 2.1.1.151 | MetaCyc_GJET_1296_MONOMER | -
MNXR63613_i | 4 H(+) + cobalt-precorrin-2 <-> precorrin-2(7-) + Co(2+) | intracellular | 4.99.1.3 | - | -
S-adenosyl-L-methionine:fluoride adenosyltransferase | 5'-deoxy-5'-fluoroadenosine + L-methionine zwitterion <-> S-adenosyl-L-methionine + fluoride | intracellular | 2.5.1.63 | - | -
MNXR24116_i | H(+) + S-adenosyl-L-homocysteine + a [protein]-N5-methyl-L-glutamine <-> S-adenosyl-L-methionine + a [protein]-L-glutamine | intracellular | - | MetaCyc_GJET_3441_MONOMER | -
MNXR23435_i | ethanol + phosphate <-> ethyl phosphate(2-) + H2O | intracellular | 3.1.3.1 | MetaCyc_GJET_956_MONOMER | -
MNXR61999_i | (S)-lactate + 2 ferricytochrome c <-> 2 a reduced c-type cytochrome + pyruvate | intracellular | 1.1.2.3 | MetaCyc_GJET_140_MONOMER or MetaCyc_GJET_2541_MONOMER | -
MNXR22557_i | pyruvate + hydroxylamine <-> H2O + pyruvate oxime | intracellular | - | - | -
MNXR22800_i | 2 a biotinylated [BCCP monomer] <-> a biotinylated [BCCP dimer] | intracellular | - | - | -
MNXR61891_i | acceptor beta-D-glucuronoside + H2O <-> a primary alcohol + D-glucuronate | intracellular | 3.2.1.31 | MetaCyc_GJET_1707_MONOMER | -
phosphate-monoester phosphohydrolase | a primary alcohol + phosphate <-> phosphate monoester (0) + H2O | intracellular | 3.1.3.1, 3.1.3.2 | MetaCyc_GJET_956_MONOMER | -
MNXR61965_i | keto-D-fructuronate <-> D-glucuronate | intracellular | 5.3.1.12 | MetaCyc_GJET_218_MONOMER or MetaCyc_GJET_1713_MONOMER | -
MNXR22215_i | 2 Fe(2+) + 2 dioxygen <-> 2 Fe(3+) + 2 superoxide | intracellular | - | - | -
rubredoxin:superoxide oxidoreductase | 2 H(+) + superoxide + a reduced rubredoxin <-> hydrogen peroxide + an oxidized rubredoxin | intracellular | 1.15.1.2 | MetaCyc_GJET_3550_MONOMER | -
RXN-14007 | 1-methylthio-xylulose 5-phosphate: C6H11O7PS + 2 H(+) <-> 1-deoxy-D-xylulose 5-phosphate(2-) + methanethiol | intracellular | - | - | -
MNXR61744_i | H2O + a protein with N-terminal methionine <-> L-methionine zwitterion + a peptide | intracellular | 3.4.11.18 | MetaCyc_GJET_805_MONOMER or MetaCyc_GJET_3430_MONOMER | -
MNXR61786_i | H2O + a peptide with a leader sequence <-> a leader sequence + a peptide | intracellular | 3.4.21.89 | MetaCyc_GJET_736_MONOMER or MetaCyc_GJET_2518_MONOMER | -
MNXR61741_i | H2O + protein polypeptide chain <-> an L-amino acid + a peptide | intracellular | 3.4.11.-, 3.4.11.13, 3.4.11.22, 3.4.11.23 | MetaCyc_GJET_1971_MONOMER or MetaCyc_GJET_3534_MONOMER | -
MNXR61739_i | H2O + a peptide <-> an L-amino acid + a peptide | intracellular | 3.4.11.1, 3.4.11.14, 3.4.11.16, 3.4.11.9, 3.4.16.5, 3.4.17.1, 3.4.17.18, 3.4.17.19 | MetaCyc_GJET_1971_MONOMER or MetaCyc_GJET_3534_MONOMER | -
MNXR37938_i | aspartate(1-) + an L-amino acid <-> β-aspartyl dipeptide + H2O | intracellular | 3.4.19.- | MetaCyc_GJET_2642_MONOMER | -
MNXR61806_i | H2O + peptidoglycan <-> N-acetylmuramate + a peptide | intracellular | 3.4.24.32, 3.5.1.28 | MetaCyc_GJET_2873_MONOMER | -
MNXR61742_i | protein polypeptide chain <-> a peptide | intracellular | 3.4.11.15, 3.4.11.20, 3.4.11.21, 3.4.11.3, 3.4.11.6, 3.4.18.1, 3.4.21.-, 3.4.21.1, 3.4.21.10, 3.4.21.100, 3.4.21.102, 3.4.21.103, 3.4.21.106, 3.4.21.107, 3.4.21.108, 3.4.21.109, 3.4.21.112, 3.4.21.117, 3.4.21.118, 3.4.21.12, 3.4.21.19, 3.4.21.2, 3.4.21.20, 3.4.21.25, 3.4.21.26, 3.4.21.3, 3.4.21.34, 3.4.21.35, 3.4.21.36, 3.4.21.37, 3.4.21.39, 3.4.21.4, 3.4.21.48, 3.4.21.49, 3.4.21.50, 3.4.21.53, 3.4.21.57, 3.4.21.59, 3.4.21.61, 3.4.21.62, 3.4.21.63, 3.4.21.64, 3.4.21.65, 3.4.21.66, 3.4.21.67, 3.4.21.70, 3.4.21.71, 3.4.21.76, 3.4.21.78, 3.4.21.79, 3.4.21.80, 3.4.21.81, 3.4.21.82, 3.4.21.90, 3.4.21.91, 3.4.21.92, 3.4.21.93, 3.4.21.94, 3.4.21.96, 3.4.21.97, 3.4.21.99, 3.4.22.1, 3.4.22.10, 3.4.22.15, 3.4.22.16, 3.4.22.2, 3.4.22.25, 3.4.22.27, 3.4.22.3, 3.4.22.30, 3.4.22.31, 3.4.22.32, 3.4.22.33, 3.4.22.34, 3.4.22.35, 3.4.22.37, 3.4.22.38, 3.4.22.39, 3.4.22.41, 3.4.22.42, 3.4.22.43, 3.4.22.44, 3.4.22.46, 3.4.22.47, 3.4.22.48, 3.4.22.50, 3.4.22.51, 3.4.22.52, 3.4.22.6, 3.4.22.67, 3.4.22.7, 3.4.22.8, 3.4.23.1, 3.4.23.12, 3.4.23.16, 3.4.23.18, 3.4.23.19, 3.4.23.2, 3.4.23.20, 3.4.23.21, 3.4.23.22, 3.4.23.23, 3.4.23.24, 3.4.23.25, 3.4.23.26, 3.4.23.28, 3.4.23.29, 3.4.23.3, 3.4.23.30, 3.4.23.31, 3.4.23.32, 3.4.23.34, 3.4.23.40, 3.4.23.41, 3.4.23.42, 3.4.23.44, 3.4.23.47, 3.4.23.49, 3.4.23.5, 3.4.24.1, 3.4.24.11, 3.4.24.12, 3.4.24.15, 3.4.24.17, 3.4.24.18, 3.4.24.20, 3.4.24.21, 3.4.24.22, 3.4.24.23, 3.4.24.24, 3.4.24.25, 3.4.24.26, 3.4.24.27, 3.4.24.28, 3.4.24.29, 3.4.24.30, 3.4.24.31, 3.4.24.33, 3.4.24.34, 3.4.24.35, 3.4.24.36, 3.4.24.37, 3.4.24.38, 3.4.24.39, 3.4.24.40, 3.4.24.41, 3.4.24.42, 3.4.24.43, 3.4.24.44, 3.4.24.45, 3.4.24.46, 3.4.24.47, 3.4.24.48, 3.4.24.49, 3.4.24.50, 3.4.24.51, 3.4.24.52, 3.4.24.53, 3.4.24.54, 3.4.24.6, 3.4.24.60, 3.4.24.61, 3.4.24.62, 3.4.24.63, 3.4.24.65, 3.4.24.66, 3.4.24.67, 3.4.24.69, 3.4.24.72, 3.4.24.73, 3.4.24.74, 3.4.24.78, 3.4.24.81, 3.4.24.83, 3.4.24.85, 3.4.25.1, 5.3.4.1 | MetaCyc_GJET_2624_MONOMER | -